Pyrimidine metabolism in Capnocytophaga sputigena
Subsystem of 1019.50 (emmamglass/PATHGENN), a genome-scale metabolic model of Capnocytophaga sputigena. It holds 59 reactions and 45 genes.
The model file names no subsystems; reactions are grouped by the subsystem or pathway that their identifiers have in BiGG, VMH, KEGG or MetaCyc, so a group may be only a fragment of its pathway.
The model names genes by KEGG entries, such as mec:Q7C_2179. These are probably homologs, not this organism's own genes.

- H2O + CMP <=> Cytosine + alpha-D-Ribose 5-phosphate in the cytosol. Cytidine-5'-Monophosphate Phosphoribohydrolase (EC 3.2.2.10), encoded by mec:Q7C_2179.
- H2CO3 + H2O + 2 ATP + L-Glutamine => Carbamoylphosphate + 2 ADP + Phosphate + L-Glutamate + 2 H+ in the cytosol. CARBPSYN-RXN (EC 6.3.5.5), encoded by haxi:HAALTHF_04080n or capf:FOC45_08030 or capn:CBG49_13280.
- L-Aspartate + Carbamoylphosphate => Phosphate + H+ + N-Carbamoyl-L-aspartate in the cytosol. ASPCARBTRANS-RXN (EC 2.1.3.2), encoded by cspu:CGC55_12440.
- N-Carbamoyl-L-aspartate + H+ <=> S-Dihydroorotate + H2O in the cytosol. Dihydroorotase (EC 3.5.2.3), encoded by cspu:CGC55_06790 or cspu:CGC55_03255.
- S-Dihydroorotate + Chinone <=> Orotate + Quinol in the cytosol. (S)-dihydroorotate:quinone oxidoreductase (EC 1.3.5.2), encoded by cspu:CGC55_02035.
- Orotidylic acid + PPi + H+ <=> Orotate + PRPP in the cytosol. OPRT (EC 2.4.2.10), encoded by cspu:CGC55_01755.
- Uracil + PRPP => UMP + PPi + H+ in the cytosol. UMP diphosphorylase (EC 2.4.2.9), encoded by cspu:CGC55_08475 or cspu:CGC55_02565 or cspu:CGC55_01345.
- ITP + Uridine <=> IDP + H+ + UMP in the cytosol. ITP:uridine 5'-phosphotransferase (EC 2.7.1.48), encoded by cspu:CGC55_13920.
- ITP + Cytidine <=> CMP + H+ + IDP in the cytosol. ITP:cytidine 5'-phosphotransferase (EC 2.7.1.48), encoded by cspu:CGC55_13920.
- dUTP + Uridine <=> H+ + UMP + dUDP in the cytosol. dUTP:uridine 5'-phosphotransferase (EC 2.7.1.48), encoded by cspu:CGC55_13920.
- dGTP + Uridine <=> H+ + UMP + dGDP in the cytosol. dGTP:uridine 5'-phosphotransferase (EC 2.7.1.48), encoded by cspu:CGC55_13920.
- GTP + Uridine <=> GDP + H+ + UMP in the cytosol. GTP:uridine 5'-phosphotransferase (EC 2.7.1.48), encoded by cspu:CGC55_13920.
- UTP + Uridine <=> UDP + H+ + UMP in the cytosol. UTP:uridine 5'-phosphotransferase (EC 2.7.1.48), encoded by cspu:CGC55_13920.
- Uridine + dCTP <=> H+ + UMP + dCDP in the cytosol. dCTP:uridine 5'-phosphotransferase (EC 2.7.1.48), encoded by cspu:CGC55_13920.
- Uridine + TTP <=> H+ + UMP + dTDP in the cytosol. dTTP:uridine 5'-phosphotransferase (EC 2.7.1.48), encoded by cspu:CGC55_13920.
- ATP + Uridine <=> ADP + H+ + UMP in the cytosol. ATP:uridine 5'-phosphotransferase (EC 2.7.1.48), encoded by cspu:CGC55_13920 or tlt:OCC_10494.
- dATP + Uridine <=> H+ + UMP + dADP in the cytosol. dATP:uridine 5'-phosphotransferase (EC 2.7.1.48), encoded by cspu:CGC55_13920.
- ATP + H+ + UMP <=> ADP + UDP in the cytosol. Ump Kinase (EC 2.7.4.14, 2.7.4.22, 2.7.4.4), encoded by capn:CBG49_08240 or capn:CBG49_05075.
- H2O + UMP => Phosphate + Uridine in the cytosol. Rxnqt-4150 (EC 3.1.3.5), encoded by cspu:CGC55_03850 or mdv:C5Q96_06450 or cspu:CGC55_02205 or rai:RA0C_0648 or ibu:IB211_02953c.
- Phosphate + Uridine <=> Uracil + Ribose 1-phosphate in the cytosol. Uridine:Phosphate Alpha-D-Ribosyltransferase (EC 2.4.2.2, 2.4.2.3), encoded by cspu:CGC55_02920.
- Deoxyuridine + Phosphate <=> Uracil + deoxyribose-1-phosphate in the cytosol. deoxyuridine:orthophosphate 2-deoxy-D-ribosyltransferase (EC 2.4.2.1, 2.4.2.23, 2.4.2.3), encoded by cspu:CGC55_14105 or cspu:CGC55_02920.
- Hydrouracil + NAD <=> NADH + H+ + Uracil in the cytosol. 5,6-Dihydrouracil:NAD+ oxidoreductase (EC 1.3.1.1), encoded by hals:D7D81_09710.
- H2O + H+ + Cytidine <=> NH3 + Uridine in the cytosol. Cytidine Deaminase (EC 3.5.4.5), encoded by cspu:CGC55_00390.
- dATP + Cytidine <=> CMP + H+ + dADP in the cytosol. dATP:cytidine 5'-phosphotransferase (EC 2.7.1.48), encoded by cspu:CGC55_13920.
- TTP + Cytidine <=> dTDP + CMP + H+ in the cytosol. dTTP:cytidine 5'-phosphotransferase (EC 2.7.1.48), encoded by cspu:CGC55_13920.
- ATP + dTDP <=> ADP + TTP in the cytosol. Dtdp Phosphotransferase (EC 2.7.4.6), encoded by capn:CBG49_02945.
- CDP + trdrd <=> dCDP + H2O + trdox in the cytosol. 2'-Deoxycytidine diphosphate:oxidized-thioredoxin 2'-oxidoreductase (EC 1.17.4.1), encoded by cspu:CGC55_10860 or capn:CBG49_10245.
- dCTP + Cytidine <=> CMP + H+ + dCDP in the cytosol. dCTP:cytidine 5'-phosphotransferase (EC 2.7.1.48), encoded by cspu:CGC55_13920.
- ATP + dCDP <=> ADP + dCTP in the cytosol. Dcdp Phosphotransferase (EC 2.7.4.6), encoded by capn:CBG49_02945.
- ATP + H+ + dCMP <=> ADP + dCDP in the cytosol. Cytidylate Kinase (EC 2.7.4.14, 2.7.4.25), encoded by capn:CBG49_05075.
- trdox + NADPH + H+ <=> trdrd + NADP in the cytosol. Thioredoxin Reductase (Nadph) (EC 1.6.4.5, 1.8.1.9), encoded by cspu:CGC55_03835 or bug:BC1001_1598 or sphz:E3D81_00260 or git:C6V83_10585 or cspu:CGC55_01480 or dpb:BABL1_gene_827.
- UDP + trdrd <=> dUDP + H2O + trdox in the cytosol. 2'-Deoxyuridine 5'-diphosphate:oxidized-thioredoxin (EC 1.17.4.1), encoded by cspu:CGC55_10860 or capn:CBG49_10245.
- dUTP + Cytidine <=> CMP + H+ + dUDP in the cytosol. dUTP:cytidine 5'-phosphotransferase (EC 2.7.1.48), encoded by cspu:CGC55_13920.
- ATP + dUDP <=> ADP + dUTP in the cytosol. Dudp Phosphotransferase (EC 2.7.4.6), encoded by capn:CBG49_02945.
- H2O + dUTP => PPi + 2 H+ + dUMP in the cytosol. Dutp Pyrophosphatase (EC 3.6.1.19, 3.6.1.23), encoded by cspu:CGC55_01320 or hhm:BN341_17650 or cspu:CGC55_10650 or capn:CBG49_13380.
- 5-10-Methylenetetrahydrofolate + dUMP => dTMP + Dihydrofolate in the cytosol. 5,10-Methylenetetrahydrofolate:dUMP C-methyltransferase (EC 2.1.1.45), encoded by cspu:CGC55_10225.
- H2O + dTMP => Thymidine + Phosphate in the cytosol. 5'-nucleotidase (dTMP) (EC 3.1.3.35, 3.1.3.5), encoded by cspu:CGC55_03850 or mdv:C5Q96_06450 or cspu:CGC55_02205 or rai:RA0C_0648 or ibu:IB211_02953c.
- Thymidine + ATP <=> dTMP + ADP + H+ in the cytosol. ATP:thymidine 5'-phosphotransferase (EC 2.7.1.21), encoded by cspu:CGC55_11410.
- ATP + H+ + dTMP => ADP + dTDP in the cytosol. ATP:dTMP phosphotransferase (EC 2.7.4.12, 2.7.4.13, 2.7.4.9), no gene assigned.
- H2O + dUMP => Phosphate + Deoxyuridine in the cytosol. 5'-Nucleotidase (Dump) (EC 3.1.3.5), encoded by cspu:CGC55_03850 or mdv:C5Q96_06450 or cspu:CGC55_02205 or rai:RA0C_0648 or ibu:IB211_02953c.
- ATP + Deoxyuridine <=> ADP + H+ + dUMP in the cytosol. ATP:deoxyuridine 5'-phosphotransferase (EC 2.7.1.21), encoded by cspu:CGC55_11410.
- H2O + H+ + dCMP <=> NH3 + dUMP in the cytosol. Dcmp Aminohydrolase (EC 3.5.4.12), encoded by capn:CBG49_12250.
- H2O + H+ + Deoxycytidine <=> NH3 + Deoxyuridine in the cytosol. Deoxycytidine aminohydrolase (EC 3.5.4.14, 3.5.4.5), encoded by cspu:CGC55_00390.
- dGTP + Cytidine <=> CMP + H+ + dGDP in the cytosol. dGTP:cytidine 5'-phosphotransferase (EC 2.7.1.48), encoded by cspu:CGC55_13920.
- ATP + UDP <=> ADP + UTP in the cytosol. ATP:UDP phosphotransferase (EC 2.7.4.6), encoded by capn:CBG49_02945.
- UTP + Cytidine <=> UDP + CMP + H+ in the cytosol. UTP:cytidine 5'-phosphotransferase (EC 2.7.1.48), encoded by cspu:CGC55_13920.
- H2O + ATP + L-Glutamine + UTP => ADP + Phosphate + L-Glutamate + CTP + 2 H+ in the cytosol. CTP synthase (EC 6.3.4.2), encoded by capn:CBG49_08415.
- ATP + CDP <=> ADP + CTP in the cytosol. ATP:CDP phosphotransferase (EC 2.7.4.6), encoded by capn:CBG49_02945.
- ATP + NH3 + UTP => ADP + Phosphate + CTP + 2 H+ in the cytosol. Utp:Ammonia Ligase (Adp-Forming) (EC 6.3.4.2), encoded by capn:CBG49_08415.
- 2'-Deoxy-5-hydroxymethylcytidine-5'-diphosphate + ATP <=> 2'-Deoxy-5-hydroxymethylcytidine-5'-triphosphate + ADP in the cytosol. Atp:2'-Deoxy-5-Hydroxymethylcytidine-5'-Diphosphate Phosphotransferase (EC 2.7.4.6), encoded by capn:CBG49_02945.
- H2O + CMP => Phosphate + Cytidine in the cytosol. Cytidine-5'-Monophosphate Phosphohydrolase (EC 3.1.3.5, 3.1.3.91), encoded by cspu:CGC55_03850 or mdv:C5Q96_06450 or cspu:CGC55_02205 or rai:RA0C_0648 or ibu:IB211_02953c.
- ATP + Cytidine <=> ADP + CMP + H+ in the cytosol. ATP:cytidine 5'-phosphotransferase (EC 2.7.1.-, 2.7.1.213, 2.7.1.48), encoded by cspu:CGC55_13920 or tlt:OCC_10494.
- GTP + Cytidine <=> GDP + CMP + H+ in the cytosol. GTP:cytidine 5'-phosphotransferase (EC 2.7.1.-, 2.7.1.48), encoded by cspu:CGC55_13920.
- Hydracrylic acid + NADP <=> 3-Oxopropanoate + NADPH + H+ in the cytosol. 3-Hydroxypropionate:Nadp+ Oxidoreductase (EC 1.1.1.-, 1.1.1.298), encoded by capn:CBG49_14990.
- H+ + Orotidylic acid => CO2 + UMP in the cytosol. ODCase (EC 4.1.1.23), encoded by cspu:CGC55_02825.
- Dihydrothymine + NAD <=> Thymine + NADH + H+ in the cytosol. 5,6-Dihydrothymine:NAD+ oxidoreductase (EC 1.3.1.1), encoded by hals:D7D81_09710.
- ATP + CMP + H+ <=> ADP + CDP in the cytosol. Cytidylate Kinase (EC 2.7.4.14, 2.7.4.25), encoded by capn:CBG49_05075.
- Deoxycytidine + ATP <=> dCMP + ADP + H+ in the cytosol. ATP:deoxycitidine 5'-phosphotransferase (EC 2.7.1.145, 2.7.1.74), encoded by cspu:CGC55_13340 or tlt:OCC_10494.
- H2O + dCMP => Phosphate + Deoxycytidine in the cytosol. 5'-Nucleotidase (Dcmp) (EC 3.1.3.-, 3.1.3.5), encoded by cspu:CGC55_03850 or mdv:C5Q96_06450 or cspu:CGC55_02205 or rai:RA0C_0648 or ibu:IB211_02953c.